One subsystem of AGORA2 Streptococcus mutans G123, a genome-scale metabolic model of Streptococcus mutans G123, version 2.01: 4 reactions and 7 genes.

1. Adenine Phosphoribosyltransferase, EC 2.4.2.7, 2.4.2.8
   Adenine + 5-Phospho-alpha-D-ribose 1-diphosphate → AMP + Diphosphate  (cytosol)
   Genes: SMU61_RS07335 or WP_002266213.1
   Rhea 16612; KEGG R00190; MetaNetX MNXR95482

2. Guanine Phosphoribosyltransferase, EC 2.4.2.22, 2.4.2.7, 2.4.2.8
   Guanine + 5-Phospho-alpha-D-ribose 1-diphosphate → GMP + Diphosphate  (cytosol)
   Genes: SMU61_RS06255 or hpt [WP_002262637.1]
   Rhea 25427; KEGG R01229; MetaNetX MNXR100409

3. Hypoxanthine Phosphoribosyltransferase (Hypoxanthine), EC 2.4.2.8
   Hypoxanthine + 5-Phospho-alpha-D-ribose 1-diphosphate → IMP + Diphosphate  (cytosol)
   Genes: SMU61_RS06255 or hpt [WP_002262637.1]
   Rhea 17976; KEGG R01132; MetaNetX MNXR100752

4. uracil phosphoribosyltransferase, EC 2.4.2.9
   5-Phospho-alpha-D-ribose 1-diphosphate + uracil → Diphosphate + UMP  (cytosol)
   Genes: SMU61_RS01695 and (SMU61_RS01695 or SMU61_RS07125 or upp [WP_002262598.1])
   KEGG R00966; MetaNetX MNXR105142

Genes: SMU61_RS07335, WP_002266213.1, SMU61_RS06255, hpt, SMU61_RS01695, SMU61_RS07125, upp

Subsystem: Nucleotide salvage pathway